A KEGG organism pathway
Organism: Nicoliella spurrieriana (Prokaryotes > Bacteria > Bacilli > Nicoliella)
Projected from a reference pathway through KEGG orthologs, so not all of it need apply to this organism.

Reaction sequence 1
1) Pantothenate => D-4'-Phosphopantothenate. ATP + Pantothenate <=> ADP + D-4'-Phosphopantothenate (R03018, EC 2.7.1.33). Catalysed by type I pantothenate kinase: coaA (MOO44_05175).
2) D-4'-Phosphopantothenate => (R)-4'-Phosphopantothenoyl-L-cysteine. CTP + D-4'-Phosphopantothenate + L-Cysteine <=> CMP + Diphosphate + (R)-4'-Phosphopantothenoyl-L-cysteine (R04231, EC 6.3.2.5). Catalysed by phosphopantothenoylcysteine decarboxylase / phosphopantothenate---cysteine ligase: coaBC (MOO44_07100).
3) (R)-4'-Phosphopantothenoyl-L-cysteine => Pantetheine 4'-phosphate. (R)-4'-Phosphopantothenoyl-L-cysteine <=> Pantetheine 4'-phosphate + CO2 (R03269, EC 4.1.1.36). Catalysed by phosphopantothenoylcysteine decarboxylase / phosphopantothenate---cysteine ligase: coaBC.
4) Pantetheine 4'-phosphate => Dephospho-CoA. ATP + Pantetheine 4'-phosphate <=> Diphosphate + Dephospho-CoA (R03035, EC 2.7.7.3). Catalysed by pantetheine-phosphate adenylyltransferase: coaD (MOO44_06115).
5) Dephospho-CoA => CoA. ATP + Dephospho-CoA <=> ADP + CoA (R00130, EC 2.7.1.24). Catalysed by dephospho-CoA kinase: coaE (MOO44_07450).

Reaction sequence 2
1) Tetrahydrofolate => 5,10-Methylenetetrahydrofolate. 5,10-Methylenetetrahydrofolate + Glycine + H2O <=> Tetrahydrofolate + L-Serine (R00945, EC 2.1.2.1). Catalysed by glycine hydroxymethyltransferase: MOO44_00280, MOO44_08240.
2) 5,10-Methylenetetrahydrofolate <=> 5,10-Methenyltetrahydrofolate. 5,10-Methylenetetrahydrofolate + NADP+ <=> 5,10-Methenyltetrahydrofolate + NADPH (R01220, EC 1.5.1.5). Catalysed by methylenetetrahydrofolate dehydrogenase (NADP+) / methenyltetrahydrofolate cyclohydrolase: MOO44_07145.
3) 5,10-Methenyltetrahydrofolate <=> 10-Formyltetrahydrofolate. 5,10-Methenyltetrahydrofolate + H2O <=> 10-Formyltetrahydrofolate + H+ (R01655, EC 3.5.4.9). Catalysed by methylenetetrahydrofolate dehydrogenase (NADP+) / methenyltetrahydrofolate cyclohydrolase: MOO44_07145.
4) 10-Formyltetrahydrofolate => Tetrahydrofolate. Tetrahydrofolate + Formate + ATP <=> ADP + Orthophosphate + 10-Formyltetrahydrofolate (R00943, EC 6.3.4.3). Catalysed by formate--tetrahydrofolate ligase: MOO44_06850.

Reaction sequence 3 (genes listed for only part of it)
1) Malonyl-[acyl-carrier protein] => Malonyl-[acp] methyl ester. Reaction R09543. No gene is listed for this step.
2) Malonyl-[acp] methyl ester => 3-Ketoglutaryl-[acp] methyl ester. Malonyl-[acp] methyl ester + Malonyl-[acyl-carrier protein] <=> 3-Ketoglutaryl-[acp] methyl ester + CO2 + Acyl-carrier protein (R10115, EC 2.3.1.179). Catalysed by 3-oxoacyl-[acyl-carrier-protein] synthase II: fabF (MOO44_04590).
3) 3-Ketoglutaryl-[acp] methyl ester => 3-Hydroxyglutaryl-[acp] methyl ester. 3-Ketoglutaryl-[acp] methyl ester + NADPH + H+ <=> 3-Hydroxyglutaryl-[acp] methyl ester + NADP+ (R10116, EC 1.1.1.100). Catalysed by 3-oxoacyl-[acyl-carrier protein] reductase: fabG (MOO44_04545), MOO44_04630.
4) 3-Hydroxyglutaryl-[acp] methyl ester => Enoylglutaryl-[acp] methyl ester. 3-Hydroxyglutaryl-[acp] methyl ester <=> Enoylglutaryl-[acp] methyl ester + H2O (R10117, EC 4.2.1.59). Catalysed by 3-hydroxyacyl-[acyl-carrier-protein] dehydratase: MOO44_04555, fabZ (MOO44_04585).
5) Enoylglutaryl-[acp] methyl ester => Glutaryl-[acp] methyl ester. Enoylglutaryl-[acp] methyl ester + NADPH + H+ <=> Glutaryl-[acp] methyl ester + NADP+ (R10118, EC 1.3.1.10). Catalysed by enoyl-[acyl-carrier protein] reductase I: fabI (MOO44_04575).
6) Glutaryl-[acp] methyl ester => 3-Ketopimeloyl-[acp] methyl ester. Glutaryl-[acp] methyl ester + Malonyl-[acyl-carrier protein] <=> 3-Ketopimeloyl-[acp] methyl ester + CO2 + Acyl-carrier protein (R10119, EC 2.3.1.179). Catalysed by 3-oxoacyl-[acyl-carrier-protein] synthase II: fabF.
7) 3-Ketopimeloyl-[acp] methyl ester => 3-Hydroxypimeloyl-[acp] methyl ester. 3-Ketopimeloyl-[acp] methyl ester + NADPH + H+ <=> 3-Hydroxypimeloyl-[acp] methyl ester + NADP+ (R10120, EC 1.1.1.100). Catalysed by 3-oxoacyl-[acyl-carrier protein] reductase: fabG, MOO44_04630.
8) 3-Hydroxypimeloyl-[acp] methyl ester => Enoylpimeloyl-[acp] methyl ester. 3-Hydroxypimeloyl-[acp] methyl ester <=> Enoylpimeloyl-[acp] methyl ester + H2O (R10121, EC 4.2.1.59). Catalysed by 3-hydroxyacyl-[acyl-carrier-protein] dehydratase: MOO44_04555, fabZ.
9) Enoylpimeloyl-[acp] methyl ester => Pimeloyl-[acyl-carrier protein] methyl ester. Enoylpimeloyl-[acp] methyl ester + NADPH + H+ <=> Pimeloyl-[acyl-carrier protein] methyl ester + NADP+ (R10122, EC 1.3.1.10). Catalysed by enoyl-[acyl-carrier protein] reductase I: fabI.
10) Pimeloyl-[acyl-carrier protein] methyl ester => Pimeloyl-[acyl-carrier protein]. Reaction R09725. No gene is listed for this step.

Reaction sequence 4
1) L-Glutamine => Carbamoyl phosphate. 2 ATP + L-Glutamine + HCO3- + H2O <=> 2 ADP + Orthophosphate + L-Glutamate + Carbamoyl phosphate (R00575, EC 6.3.5.5). Catalysed by carbamoyl-phosphate synthase large subunit: carB (MOO44_07205); carbamoyl-phosphate synthase small subunit: MOO44_06830, MOO44_07210.
2) Carbamoyl phosphate => N-Carbamoyl-L-aspartate. Carbamoyl phosphate + L-Aspartate <=> Orthophosphate + N-Carbamoyl-L-aspartate (R01397, EC 2.1.3.2). Catalysed by aspartate carbamoyltransferase catalytic subunit: MOO44_07220.
3) N-Carbamoyl-L-aspartate => (S)-Dihydroorotate. (S)-Dihydroorotate + H2O <=> N-Carbamoyl-L-aspartate (R01993, EC 3.5.2.3). Catalysed by dihydroorotase: MOO44_07215.
4) (S)-Dihydroorotate => Orotate. (S)-Dihydroorotate + Fumarate <=> Orotate + Succinate (R01867, EC 1.3.98.1). Catalysed by dihydroorotate dehydrogenase (fumarate): MOO44_07200.
5) Orotate + 5-Phospho-alpha-D-ribose 1-diphosphate => Orotidine 5'-phosphate. Orotidine 5'-phosphate + Diphosphate <=> Orotate + 5-Phospho-alpha-D-ribose 1-diphosphate (R01870, EC 2.4.2.10). Catalysed by orotate phosphoribosyltransferase: pyrE (MOO44_03425).
6) Orotidine 5'-phosphate => UMP. Orotidine 5'-phosphate <=> UMP + CO2 (R00965, EC 4.1.1.23). Catalysed by orotidine-5'-phosphate decarboxylase: pyrF (MOO44_03420).

Reaction sequence 5 (genes listed for only part of it)
1) IMP => N6-(1,2-Dicarboxyethyl)-AMP. GTP + IMP + L-Aspartate <=> GDP + Orthophosphate + N6-(1,2-Dicarboxyethyl)-AMP (R01135, EC 6.3.4.4). Catalysed by adenylosuccinate synthase: MOO44_02915.
2) N6-(1,2-Dicarboxyethyl)-AMP => AMP. N6-(1,2-Dicarboxyethyl)-AMP <=> Fumarate + AMP (R01083, EC 4.3.2.2). Catalysed by adenylosuccinate lyase: purB (MOO44_02910).
3) AMP => ADP. ATP + AMP <=> 2 ADP (R00127, EC 2.7.4.3). Catalysed by adenylate kinase: MOO44_05470.
4) ADP => ATP. Reaction R00331. No gene is listed for this step.

Reaction sequence 6 (genes listed for only part of it)
1) UMP <=> UDP. ATP + UMP <=> ADP + UDP (R00158, EC 2.7.4.22). Catalysed by uridylate kinase: pyrH (MOO44_06285).
2) UDP <=> UTP. Reaction R00156. No gene is listed for this step.
3) UTP => CTP. ATP + UTP + Ammonia <=> ADP + Orthophosphate + CTP (R00571, EC 6.3.4.2). Catalysed by CTP synthase: MOO44_02535. Alternatively: ATP + UTP + L-Glutamine + H2O <=> ADP + Orthophosphate + CTP + L-Glutamate (R00573, EC 6.3.4.2). Catalysed by CTP synthase: MOO44_02535.
4) CTP <=> CDP. Reaction R00570. No gene is listed for this step.

Further reactions
* L-Glutamate => L-Glutamyl-tRNA(Glu). tRNA(Glu) + L-Glutamate + ATP <=> L-Glutamyl-tRNA(Glu) + Diphosphate + AMP (R05578, EC 6.1.1.24). Catalysed by nondiscriminating glutamyl-tRNA synthetase: gltX (MOO44_02285).
* 5-Amino-6-(5'-phospho-D-ribitylamino)uracil => 5-Amino-6-(1-D-ribitylamino)uracil. 5-Amino-6-(5'-phospho-D-ribitylamino)uracil + H2O <=> 5-Amino-6-(1-D-ribitylamino)uracil + Orthophosphate (R07280, EC 3.1.3.104). Catalysed by 5-amino-6-(5-phospho-D-ribitylamino)uracil phosphatase: MOO44_06950.
* Riboflavin => FMN. ATP + Riboflavin <=> ADP + FMN (R00549, EC 2.7.1.26). Catalysed by riboflavin kinase / FMN adenylyltransferase: ribF (MOO44_06360).
* FMN => FAD. ATP + FMN <=> Diphosphate + FAD (R00161, EC 2.7.7.2). Catalysed by riboflavin kinase / FMN adenylyltransferase: ribF.
* Adenylyl-[sulfur-carrier protein] => Thiocarboxy-[sulfur-carrier protein]. [Enzyme]-S-sulfanylcysteine + Adenylyl-[sulfur-carrier protein] + Reduced acceptor <=> AMP + Thiocarboxy-[sulfur-carrier protein] + [Enzyme]-cysteine + Acceptor (R07461, EC 2.8.1.4). Catalysed by tRNA uracil 4-sulfurtransferase: thiI (MOO44_08075).
* 4-Amino-2-methyl-5-(phosphooxymethyl)pyrimidine => 4-Amino-5-hydroxymethyl-2-methylpyrimidine diphosphate. ATP + 4-Amino-2-methyl-5-(phosphooxymethyl)pyrimidine <=> ADP + 4-Amino-5-hydroxymethyl-2-methylpyrimidine diphosphate (R04509, EC 2.7.4.7). Catalysed by hydroxymethylpyrimidine/phosphomethylpyrimidine kinase: thiD (MOO44_00065), thiD (MOO44_01340), thiD (MOO44_01380).
* 4-Amino-5-hydroxymethyl-2-methylpyrimidine diphosphate + 2-(2-Carboxy-4-methylthiazol-5-yl)ethyl phosphate => Thiamin monophosphate. 4-Amino-5-hydroxymethyl-2-methylpyrimidine diphosphate + 2-(2-Carboxy-4-methylthiazol-5-yl)ethyl phosphate <=> Thiamin monophosphate + Diphosphate + CO2 (R10712, EC 2.5.1.3). Catalysed by thiamine-phosphate pyrophosphorylase: thiE (MOO44_01345).
* Nicotinate D-ribonucleotide => Deamino-NAD+. ATP + Nicotinate D-ribonucleotide <=> Diphosphate + Deamino-NAD+ (R03005, EC 2.7.7.18). Catalysed by nicotinate-nucleotide adenylyltransferase: MOO44_07395.
* Deamino-NAD+ => NAD+. ATP + Deamino-NAD+ + Ammonia <=> AMP + Diphosphate + NAD+ (R00189, EC 6.3.1.5). Catalysed by NAD+ synthase: nadE (MOO44_02355).
* Dihydropteroate => Dihydrofolate. ATP + Dihydropteroate + L-Glutamate <=> ADP + Orthophosphate + Dihydrofolate (R02237, EC 6.3.2.12, 6.3.2.17). Catalysed by dihydrofolate synthase / folylpolyglutamate synthase: MOO44_08065.
* Dihydrofolate <=> Tetrahydrofolate. Tetrahydrofolate + NAD+ <=> Dihydrofolate + NADH + H+ (R00936, EC 1.5.1.3). Catalysed by dihydrofolate reductase: MOO44_06670.
* Dihydrofolate <=> Tetrahydrofolate. Tetrahydrofolate + NADP+ <=> Dihydrofolate + NADPH + H+ (R00939, EC 1.5.1.3). Catalysed by dihydrofolate reductase: MOO44_06670.
* D-Glucose 1-phosphate => UDP-glucose. UTP + D-Glucose 1-phosphate <=> Diphosphate + UDP-glucose (R00289, EC 2.7.7.9). Catalysed by UTP--glucose-1-phosphate uridylyltransferase: galU (MOO44_02035).
* 2-Oxo-3-hydroxy-4-phosphobutanoate <=> O-Phospho-4-hydroxy-L-threonine. O-Phospho-4-hydroxy-L-threonine + 2-Oxoglutarate <=> 2-Oxo-3-hydroxy-4-phosphobutanoate + L-Glutamate (R05085, EC 2.6.1.52). Catalysed by phosphoserine aminotransferase: serC (MOO44_03410).
* 2-Dehydropantoate => (R)-Pantoate. (R)-Pantoate + NADP+ <=> 2-Dehydropantoate + NADPH + H+ (R02472, EC 1.1.1.169). Catalysed by 2-dehydropantoate 2-reductase: MOO44_00170, MOO44_00840, MOO44_01385, MOO44_01580.
* Thiamine => Thiamin diphosphate. ATP + Thiamine <=> AMP + Thiamin diphosphate (R00619, EC 2.7.6.2). Catalysed by thiamine pyrophosphokinase: MOO44_07060.
* L-Valine <=> 3-Methyl-2-oxobutanoic acid. L-Valine + 2-Oxoglutarate <=> 3-Methyl-2-oxobutanoic acid + L-Glutamate (R01214, EC 2.6.1.42). Catalysed by branched-chain amino acid aminotransferase: MOO44_01575.
* 7,8-Dihydroneopterin 3'-triphosphate => Dihydroneopterin phosphate. 7,8-Dihydroneopterin 3'-triphosphate + H2O <=> Dihydroneopterin phosphate + Diphosphate (R04638, EC 3.6.1.67). Catalysed by dihydroneopterin triphosphate pyrophosphohydrolase: MOO44_07585.
* Phylloquinone => Phylloquinol. Phylloquinone + NADH + H+ <=> Phylloquinol + NAD+ (R03816, EC 1.6.5.2). Catalysed by NAD(P)H dehydrogenase (quinone): MOO44_02935.
* GTP => 7,8-Dihydroneopterin 3'-triphosphate. GTP + H2O <=> 7,8-Dihydroneopterin 3'-triphosphate + Formate (R00424, EC 3.5.4.16). Catalysed by GTP cyclohydrolase IA: folE (MOO44_07600).
* 4-Methyl-5-(2-phosphooxyethyl)thiazole + 4-Amino-5-hydroxymethyl-2-methylpyrimidine diphosphate => Thiamin monophosphate. 4-Amino-5-hydroxymethyl-2-methylpyrimidine diphosphate + 4-Methyl-5-(2-phosphooxyethyl)thiazole <=> Diphosphate + Thiamin monophosphate (R03223, EC 2.5.1.3). Catalysed by thiamine-phosphate pyrophosphorylase: thiE.
* Menaquinone => Menaquinol. Menaquinone + H+ + NADH <=> Menaquinol + NAD+ (R02964, EC 1.6.5.2). Catalysed by NAD(P)H dehydrogenase (quinone): MOO44_02935.
* NAD+ => NADP+. ATP + NAD+ <=> ADP + NADP+ (R00104, EC 2.7.1.23). Catalysed by NAD+ kinase: MOO44_05900.
* Dihydrofolate <=> Folate. Dihydrofolate + NAD+ <=> Folate + NADH + H+ (R02235, EC 1.5.1.3). Catalysed by dihydrofolate reductase: MOO44_06670.
* Folate => Tetrahydrofolate. Tetrahydrofolate + 2 NAD+ <=> Folate + 2 NADH + 2 H+ (R00937, EC 1.5.1.3). Catalysed by dihydrofolate reductase: MOO44_06670.
* Tetrahydrofolate <=> THF-L-glutamate. ATP + Tetrahydrofolate + L-Glutamate <=> ADP + Orthophosphate + THF-L-glutamate (R00942, EC 6.3.2.17). Catalysed by dihydrofolate synthase / folylpolyglutamate synthase: MOO44_08065.
* Folate => Tetrahydrofolate. Tetrahydrofolate + 2 NADP+ <=> Folate + 2 NADPH + 2 H+ (R00940, EC 1.5.1.3). Catalysed by dihydrofolate reductase: MOO44_06670.
* Dihydrofolate <=> Folate. Dihydrofolate + NADP+ <=> Folate + NADPH + H+ (R02236, EC 1.5.1.3). Catalysed by dihydrofolate reductase: MOO44_06670.
* 4-Amino-5-hydroxymethyl-2-methylpyrimidine => 4-Amino-2-methyl-5-(phosphooxymethyl)pyrimidine. ATP + 4-Amino-5-hydroxymethyl-2-methylpyrimidine <=> ADP + 4-Amino-2-methyl-5-(phosphooxymethyl)pyrimidine (R03471, EC 2.7.1.49). Catalysed by hydroxymethylpyrimidine/phosphomethylpyrimidine kinase: thiD.
* 5-(2-Hydroxyethyl)-4-methylthiazole => 4-Methyl-5-(2-phosphooxyethyl)thiazole. ATP + 5-(2-Hydroxyethyl)-4-methylthiazole <=> ADP + 4-Methyl-5-(2-phosphooxyethyl)thiazole (R04448, EC 2.7.1.50). Catalysed by hydroxyethylthiazole kinase: thiM (MOO44_01350).
* L-Methionine => S-Adenosyl-L-methionine. Orthophosphate + Diphosphate + S-Adenosyl-L-methionine <=> ATP + L-Methionine + H2O (R00177, EC 2.5.1.6). Catalysed by S-adenosylmethionine synthetase: metK (MOO44_07715).
* Nicotinate => Nicotinate D-ribonucleotide. Nicotinate D-ribonucleotide + Diphosphate + ADP + Orthophosphate <=> Nicotinate + 5-Phospho-alpha-D-ribose 1-diphosphate + ATP + H2O + H+ (R01724, EC 6.3.4.21). Catalysed by nicotinate phosphoribosyltransferase: MOO44_02360.
* L-Cysteine => [Enzyme]-S-sulfanylcysteine. [Enzyme]-cysteine + L-Cysteine <=> [Enzyme]-S-sulfanylcysteine + L-Alanine (R07460, EC 2.8.1.7). Catalysed by cysteine desulfurase: MOO44_06010, MOO44_08080.
* 7,8-Dihydrobiopterin => Tetrahydrobiopterin. Tetrahydrobiopterin + NADP+ <=> 7,8-Dihydrobiopterin + NADPH + H+ (R11765, EC 1.5.1.3). Catalysed by dihydrofolate reductase: MOO44_06670.
* THF-polyglutamate <=> THF-polyglutamate. ATP + THF-polyglutamate(n) + L-Glutamate <=> ADP + Orthophosphate + THF-polyglutamate(n+1) (R04241, EC 6.3.2.17). Catalysed by dihydrofolate synthase / folylpolyglutamate synthase: MOO44_08065.

Other genes on the map
* folK (MOO44_07605): 2-amino-4-hydroxy-6-hydroxymethyldihydropteridine diphosphokinase [K00950; EC 2.7.6.3]

The pathway described above: Biosynthesis of cofactors - Nicoliella spurrieriana
KEGG pathway lbe01240
Class: Pathway map

Modules complete in this genome
* C1-unit interconversion, prokaryotes (M00140)
* Coenzyme A biosynthesis, pantothenate => CoA (M00120)
